AGORA2 Streptococcus agalactiae GB00963: Starch and sucrose metabolism
Organism: Streptococcus agalactiae GB00963
19 reactions and 13 genes.

reaction | equation | compartment | EC | gene rule | PMID
FFSD: beta-fructofuranosidase | H2O + Sucrose 6-phosphate -> D-Fructose + D-Glucose 6-phosphate | cytosol | 3.2.1.26 | - | -
GLCS1: glycogen synthase (ADPGlc) | ADP alpha-D-glucoside(2-) -> ADP + Glycogen + H+ | cytosol | 2.4.1.21 | SAG0372_RS0101725 | -
GLCP: glycogen phosphorylase | Glycogen + phosphate -> D-Glucose 1-phosphate | cytosol | - | glgP [WP_000197731.1] or SAG0372_RS0110330 | -
G16BPSi: 3 phospho D glyceroyl phosphate alpha D glucose 1 phosphate 6 phosphotransferase | 3-Phospho-D-glyceroyl phosphate + D-Glucose 1-phosphate -> 3-Phospho-D-glycerate + Alpha-D-Glucose 1,6-bisphosphate | cytosol | - | SAG0372_RS0100170 or WP_000820830.1 | -
G1PPTi: D Glucose 1 phosphate D glucose 1 phosphate 6 phosphotransferase irreversible | 2 D-Glucose 1-phosphate + H+ -> Alpha-D-Glucose 1,6-bisphosphate + D-glucose | cytosol | - | WP_001062640.1 | -
S1FBFRCTSLT: Sucrose:sucrose 1F-beta-D-fructosyltransferase | 2 Sucrose <-> 1F-beta-D-Fructosylsucrose + D-glucose | cytosol | - | SAG0372_RS0108210 or WP_000276178.1 | -
MLTP1: Maltodextrin phosphorylase (maltopentaose) | maltopentaose + phosphate <-> D-Glucose 1-phosphate + Maltotetraose | cytosol | 2.4.1.1 | glgP [WP_000197731.1] or SAG0372_RS0110330 | -
MLTP2: Maltodextrin phosphorylase (maltohexaose) | Maltohexaose + phosphate <-> D-Glucose 1-phosphate + maltopentaose | cytosol | 2.4.1.1 | glgP [WP_000197731.1] or SAG0372_RS0110330 | -
MLTP3: Maltodextrin phosphorylase (maltoheptaose) | maltoheptaose + phosphate <-> D-Glucose 1-phosphate + Maltohexaose | cytosol | 2.4.1.1 | glgP [WP_000197731.1] or SAG0372_RS0110330 | -
AMALT4: Amylomaltase (maltohexaose) | Maltose + Maltohexaose -> D-glucose + maltoheptaose | cytosol | 2.4.1.25 | SAG0372_RS0110335 | -
AMALT3: Amylomaltase (maltopentaose) | Maltose + maltopentaose -> D-glucose + Maltohexaose | cytosol | 2.4.1.25 | SAG0372_RS0110335 | -
AMALT2: Amylomaltase (maltotetraose) | Maltose + Maltotetraose -> D-glucose + maltopentaose | cytosol | 2.4.1.25 | SAG0372_RS0110335 | -
MALT6PH: maltose-6-phosphate hydrolase | H2O + Maltose 6-phosphate -> D-Glucose 6-phosphate + D-glucose | cytosol | 3.2.1.122 | - | -
MLTG1: Maltodextrin Glucosidase (Maltotriose) | H2O + maltotriose -> D-glucose + Maltose | cytosol | 3.2.1.20 | - | -
AMALT1: Amylomaltase (maltotriose) | Maltose + maltotriose -> D-glucose + Maltotetraose | cytosol | 2.4.1.25 | SAG0372_RS0110335 | -
MALTATr: maltose O-acetyltransferase | Acetyl-CoA + Maltose <-> Acetyl-maltose + CoA | cytosol | 2.3.1.79 | SAG0372_RS0100505 | -
PULLe: pullulane hydrolysis by alpha-1,6 pullulanase and alpha-amylase | 399 H2O + pullulan (n=1200 repeat units, alpha-1,4 and alph-1,6 bounds) -> 400 maltotriose | extracellular space | 3.2.1.41 | - | -
TRE6PH: trehalose-6-phosphate hydrolase | H2O + alpha,alpha-Trehalose 6-phosphate -> D-Glucose 6-phosphate + D-glucose | cytosol | 3.2.1.93 | SAG0372_RS0109695 | -
TREH: Alpha, Alpha-Trehalase | H2O + Trehalose -> 2 D-glucose | cytosol | 3.2.1.28 | SAG0372_RS0107540 or WP_000966715.1 | -